Glycine, serine and threonine metabolism - Herbaspirillum sp. DW155
KEGG pathway hew00260
Organism: Herbaspirillum sp. DW155 (Prokaryotes > Bacteria > Betaproteobacteria > Herbaspirillum)
The steps and any description are KEGG's general ones. This genome's genes are matched to them by orthology.
Class: Metabolism > Amino acid metabolism

Serine is derived from 3-phospho-D-glycerate, an intermediate of glycolysis, and glycine is derived from serine. Threonine is an essential amino acid, which animals cannot synthesize. In bacteria and plants, threonine is derived from aspartate.

## Threonine biosynthesis, aspartate => homoserine => threonine (module M00018, complete in this genome)
1) L-Aspartate => 4-Phospho-L-aspartate. ATP + L-Aspartate <=> ADP + 4-Phospho-L-aspartate (R00480, EC 2.7.2.4). Catalysed by aspartate kinase: HBDW_20740.
2) 4-Phospho-L-aspartate => L-Aspartate 4-semialdehyde. L-Aspartate 4-semialdehyde + Orthophosphate + NADP+ <=> 4-Phospho-L-aspartate + NADPH + H+ (R02291, EC 1.2.1.11). Catalysed by aspartate-semialdehyde dehydrogenase: asd (HBDW_33980).
3) L-Aspartate 4-semialdehyde <=> L-Homoserine. L-Homoserine + NAD+ <=> L-Aspartate 4-semialdehyde + NADH + H+ (R01773, EC 1.1.1.3). Catalysed by homoserine dehydrogenase: HBDW_20280. Alternatively: L-Homoserine + NADP+ <=> L-Aspartate 4-semialdehyde + NADPH + H+ (R01775, EC 1.1.1.3). Catalysed by homoserine dehydrogenase: HBDW_20280.
4) L-Homoserine => O-Phospho-L-homoserine. ATP + L-Homoserine <=> ADP + O-Phospho-L-homoserine (R01771, EC 2.7.1.39). Catalysed by homoserine kinase type II: HBDW_04270.
5) O-Phospho-L-homoserine => L-Threonine. O-Phospho-L-homoserine + H2O <=> L-Threonine + Orthophosphate (R01466, EC 4.2.3.1). Catalysed by threonine synthase: thrC (HBDW_20300).

## Serine biosynthesis, glycerate-3P => serine (module M00020, complete in this genome)
1) 3-Phospho-D-glycerate <=> 3-Phosphonooxypyruvate. 3-Phospho-D-glycerate + NAD+ <=> 3-Phosphonooxypyruvate + NADH + H+ (R01513, EC 1.1.1.95). Catalysed by D-3-phosphoglycerate dehydrogenase / 2-oxoglutarate reductase: HBDW_44540.
2) 3-Phosphonooxypyruvate <=> O-Phospho-L-serine. O-Phospho-L-serine + 2-Oxoglutarate <=> 3-Phosphonooxypyruvate + L-Glutamate (R04173, EC 2.6.1.52). Catalysed by phosphoserine aminotransferase: serC (HBDW_37970).
3) O-Phospho-L-serine => L-Serine. O-Phospho-L-serine + H2O <=> L-Serine + Orthophosphate (R00582, EC 3.1.3.3). Catalysed by phosphoserine phosphatase: serB (HBDW_31450).

## Further reactions
Glycine <=> L-Serine. 5,10-Methylenetetrahydrofolate + Glycine + H2O <=> Tetrahydrofolate + L-Serine (R00945, EC 2.1.2.1). Catalysed by glycine hydroxymethyltransferase: HBDW_10690.
L-Serine => Pyruvate. L-Serine <=> Pyruvate + Ammonia (R00220, EC 4.3.1.17, 4.3.1.19). Catalysed by L-serine dehydratase: HBDW_45890; threonine dehydratase: HBDW_00560, HBDW_16720, ilvA (HBDW_40120).
N(alpha)-Acetyl-L-2,4-diaminobutyrate => L-2,4-Diaminobutanoate. N(alpha)-Acetyl-L-2,4-diaminobutyrate + H2O <=> L-2,4-Diaminobutanoate + Acetate (R09801, EC 3.5.1.125). Catalysed by N2-acetyl-L-2,4-diaminobutanoate deacetylase: HBDW_11330.
Dihydrolipoylprotein => Lipoylprotein. Dihydrolipoylprotein + NAD+ <=> Lipoylprotein + NADH + H+ (R03815, EC 1.8.1.4). Catalysed by dihydrolipoyl dehydrogenase: lpdA (HBDW_13550), lpdA (HBDW_30870).
(2S,3S)-2-Acetamido-3-hydroxy-4-aminobutyrate => 4-Amino-L-allothreonine. (2S,3S)-2-Acetamido-3-hydroxy-4-aminobutyrate + H2O <=> 4-Amino-L-allothreonine + Acetate (R13639, EC 3.5.1.125). Catalysed by N2-acetyl-L-2,4-diaminobutanoate deacetylase: HBDW_11330.
Aminoacetone => Methylglyoxal. Aminoacetone + H2O + Oxygen <=> Methylglyoxal + Ammonia + Hydrogen peroxide (R02529, EC 1.4.3.21). Catalysed by primary-amine oxidase: tynA (HBDW_29510).
L-Allothreonine => L-2-Amino-3-oxobutanoic acid. L-Allothreonine + NADP+ <=> L-2-Amino-3-oxobutanoic acid + NADPH + H+ (R10851, EC 1.1.1.381). Catalysed by 3-hydroxy acid dehydrogenase / malonic semialdehyde reductase: HBDW_10680.
L-Threonine => 2-Oxobutanoate. L-Threonine <=> 2-Oxobutanoate + Ammonia (R00996, EC 4.3.1.19). Catalysed by threonine dehydratase: HBDW_00560, HBDW_16720, ilvA.
L-Serine => Phosphatidylserine. CDP-diacylglycerol + L-Serine <=> CMP + Phosphatidylserine (R01800, EC 2.7.8.8). Catalysed by CDP-diacylglycerol---serine O-phosphatidyltransferase: pssA (HBDW_16080).
L-Serine => L-Tryptophan. L-Serine + Indoleglycerol phosphate <=> L-Tryptophan + D-Glyceraldehyde 3-phosphate + H2O (R02722, EC 4.2.1.20). Catalysed by tryptophan synthase alpha chain: trpA (HBDW_33930); tryptophan synthase beta chain: trpB (HBDW_33940).
D-Glycerate <=> Hydroxypyruvate. D-Glycerate + NAD+ <=> Hydroxypyruvate + NADH + H+ (R01388, EC 1.1.1.81). Catalysed by glyoxylate/hydroxypyruvate/2-ketogluconate reductase: HBDW_13960, HBDW_15140.
D-Glycerate <=> Hydroxypyruvate. D-Glycerate + NADP+ <=> Hydroxypyruvate + NADPH + H+ (R01392, EC 1.1.1.79, 1.1.1.81). Catalysed by glyoxylate/hydroxypyruvate/2-ketogluconate reductase: HBDW_13960, HBDW_15140.
D-Glycerate => 2-Phospho-D-glycerate. D-Glycerate + ATP <=> 2-Phospho-D-glycerate + ADP (R08572, EC 2.7.1.165). Catalysed by glycerate 2-kinase: HBDW_18750.
2-Phospho-D-glycerate <=> 3-Phospho-D-glycerate (R01518, EC 5.4.2.11). Catalysed by 2,3-bisphosphoglycerate-dependent phosphoglycerate mutase: gpmA (HBDW_01620); 2,3-bisphosphoglycerate-dependent phosphoglycerate mutase: HBDW_03860.

## Other genes on the map
HBDW_03240: glyoxylate/hydroxypyruvate reductase
HBDW_09460: glyoxylate/hydroxypyruvate reductase
HBDW_26670: glyoxylate/hydroxypyruvate reductase
HBDW_30440: glyoxylate/hydroxypyruvate reductase
gcvH (HBDW_14710): (GenBank) glycine cleavage system protein GcvH [K02437]

## Modules complete in this genome
Serine biosynthesis, glycerate-3P => serine (M00020)
Threonine biosynthesis, aspartate => homoserine => threonine (M00018)
